One subsystem of 1563.0 (lanl/friendlyNets), a genome-scale metabolic model of Desulfosporosinus orientis: 9 reactions and 6 genes.
The model file names no subsystems; reactions are grouped by the subsystem or pathway that their identifiers have in BiGG, VMH, KEGG or MetaCyc, so a group may be only a fragment of its pathway.

1. D-ribulose 5-phosphate formate-lyase (L-3,4-dihydroxybutan-2-one 4-phosphate-forming), EC 4.1.99.12
   D-Ribulose5-phosphate → Formate + 3-4-dihydroxy-2-butanone4-phosphate + H+  (cytosol)
   Genes: AET68783.1 or AET69938.1

2. 5-amino-6-(D-ribitylamino)uracil butanedionetransferase, EC 2.5.1.78
   4--1-D-Ribitylamino-5-aminouracil + 3-4-dihydroxy-2-butanone4-phosphate → 6-7-Dimethyl-8--1-D-ribityllumazine + 2 H2O + Phosphate + H+  (cytosol)
   Genes: AET68784.1

3. 6,7-Dimethyl-8-(1-D-ribityl)lumazine:6,7-dimethyl-8-(1-D-ribityl)lumazine 2,3-butanediyltransferase, EC 2.5.1.9
   H+ + 2 6-7-Dimethyl-8--1-D-ribityllumazine → Riboflavin + 4--1-D-Ribitylamino-5-aminouracil  (cytosol)
   Genes: AET68782.1

4. ATP:riboflavin 5'-phosphotransferase, EC 2.7.1.26
   Riboflavin + ATP → FMN + ADP + H+  (cytosol)
   Genes: AET70024.1

5. ATP:FMN adenylyltransferase, EC 2.7.7.2
   ATP + FMN → PPi + FAD  (cytosol)
   Genes: AET70024.1

6. GTP 7,8-8,9-dihydrolase (diphosphate-forming), EC 3.5.4.25
   GTP + 3 H2O → 2,5-Diamino-6-(5'-phosphoribosylamino)-4-pyrimidineone + PPi + Formate + 3 H+  (cytosol)
   Genes: AET68783.1

7. 2,5-Diamino-6-hydroxy-4-(5-phosphoribosylamino)-pyrimidine 2-aminohydrolase, EC 3.5.4.26
   H2O + H+ + 2,5-Diamino-6-(5'-phosphoribosylamino)-4-pyrimidineone → 5-Amino-6--5-phosphoribosylaminouracil + NH3  (cytosol)
   Genes: AET68781.1

8. 5-amino-6-(5-phosphoribitylamino)uracil:NADP+ 1'-oxidoreductase, EC 1.1.1.193
   5-Amino-6--5-phosphoribitylaminouracil + NADP ⇌ NADPH + H+ + 5-Amino-6--5-phosphoribosylaminouracil  (cytosol)
   Genes: AET68781.1

9. 2,5-diamino-6-ribitylamino-4(3H)-pyrimidinone 5'-phosphate deaminase, EC 3.5.4.-
   2,5-diamino-6-ribitylamino-4(3H)-pyrimidinone 5'-phosphate + H2O + H+ → NH3 + 5-Amino-6--5-phosphoribitylaminouracil  (cytosol)
   Genes: AET68781.1

Subsystem: Riboflavin metabolism